# C5-Branched dibasic acid metabolism - Bacillus anthracis SVA11
KEGG pathway bans00660
Organism: Bacillus anthracis SVA11 (Prokaryotes > Bacteria > Bacilli > Bacillus)
Derived from the reference map by orthology, which does not show that the pathway is active here.
Class: Metabolism > Carbohydrate metabolism

[Isoleucine biosynthesis, pyruvate => 2-oxobutanoate (module M00535, partly present)]
1) Pyruvate => (R)-2-Methylmalate. Reaction R07399. No gene is listed for this step.
2) (R)-2-Methylmalate <=> 2-Methylmaleate. (R)-2-Methylmalate <=> 2-Methylmaleate + H2O (R03896, EC 4.2.1.35). Catalysed by 3-isopropylmalate/(R)-2-methylmalate dehydratase large subunit: BAPAT_1339; 3-isopropylmalate/(R)-2-methylmalate dehydratase small subunit: BAPAT_1340.
3) 2-Methylmaleate <=> D-erythro-3-Methylmalate. 2-Methylmaleate + H2O <=> D-erythro-3-Methylmalate (R03898, EC 4.2.1.35). Catalysed by 3-isopropylmalate/(R)-2-methylmalate dehydratase large subunit: BAPAT_1339; 3-isopropylmalate/(R)-2-methylmalate dehydratase small subunit: BAPAT_1340.
4) D-erythro-3-Methylmalate <=> 2-Oxobutanoate. 2-Oxobutanoate + CO2 + NADH + H+ <=> D-erythro-3-Methylmalate + NAD+ (R00994, EC 1.1.1.85). Catalysed by 3-isopropylmalate dehydrogenase: BAPAT_1338.

[Further reactions]
  Pyruvate => (S)-2-Acetolactate. (S)-2-Acetolactate + CO2 <=> 2 Pyruvate (R00226, EC 2.2.1.6). Catalysed by acetolactate synthase I/II/III large subunit: BAPAT_0833, BAPAT_1334, BAPAT_1763; acetolactate synthase I/III small subunit: BAPAT_1335, BAPAT_1764.
  (S)-2-Acetolactate => (R)-Acetoin. (S)-2-Acetolactate <=> (R)-Acetoin + CO2 (R02948, EC 4.1.1.5). Catalysed by acetolactate decarboxylase: BAPAT_0834.
  Itaconate <=> Itaconyl-CoA. ATP + Itaconate + CoA <=> ADP + Orthophosphate + Itaconyl-CoA (R02404, EC 6.2.1.5). Catalysed by succinyl-CoA synthetase alpha subunit: BAPAT_3807; succinyl-CoA synthetase beta subunit: BAPAT_3808.

[Compounds on the reference map, across all species]
Pyruvate; Acetyl-CoA; L-Glutamate; 2-Oxoglutarate; Acetate; Glyoxylate; Propanoyl-CoA; 2-Oxobutanoate; cis-Aconitate; Itaconate; Itaconyl-CoA; 4-Methylene-L-glutamate; (R)-Acetoin; (3S)-Citramalyl-CoA; 4-Methylene-L-glutamine; Mesaconate; 2-Methylmaleate; trans-Aconitate; (R)-2-Methylmalate; (S)-2-Methylmalate; 2-Hydroxyglutarate; Propanoyl phosphate; L-threo-3-Methylaspartate; (S)-2-Acetolactate; L-erythro-3-Methylmalyl-CoA; 2-Methylfumaryl-CoA; L-threo-3-Methylmalate; Methyloxaloacetate; D-threo-3-Methylmalate; D-erythro-3-Methylmalate; Parapyruvate; 4-Hydroxy-4-methylglutamate; 4-Methylene-2-oxoglutarate; 4-Methyl-L-glutamate; 2-Hydroxyparaconate

[Related pathways]
  Glycolysis / Gluconeogenesis; Citrate cycle (TCA cycle); Alanine, aspartate and glutamate metabolism; Valine, leucine and isoleucine biosynthesis; Pyruvate metabolism; Propanoate metabolism; Nicotinate and nicotinamide metabolism
